AGORA2 Enterococcus faecalis B1385: Purine synthesis
Organism: Enterococcus faecalis B1385
11 reactions and 12 genes.

1. adenylsuccinate lyase, EC 4.3.2.2
   N6-(1,2-Dicarboxyethyl)-AMP <-> AMP + Fumarate  (cytosol)
   Genes: QAM_RS08500
   Rhea 16856; KEGG R01083; MetaNetX MNXR95493

2. adenylosuccinate lyase, EC 4.3.2.2
   (S)-2-[5-Amino-1-(5-phospho-D-ribosyl)imidazole-4-carboxamido]succinate <-> 5-Amino-1-(5-Phospho-D-ribosyl)imidazole-4-carboxamide + Fumarate  (cytosol)
   Genes: QAM_RS08500
   MetaNetX MNXR95494

3. Phosphoribosylaminoimidazolecarboxamide Formyltransferase, EC 2.1.2.3
   10-Formyltetrahydrofolate + 5-Amino-1-(5-Phospho-D-ribosyl)imidazole-4-carboxamide <-> 5-Formamido-1-(5-phospho-D-ribosyl)imidazole-4-carboxamide + 5,6,7,8-Tetrahydrofolate  (cytosol)
   Genes: 1151212.3.1385_12.peg
   Rhea 22195; KEGG R04560; MetaNetX MNXR95639

4. IMP Cyclohydrolase, EC 2.1.2.3, 3.5.4.10
   H2O + IMP <-> 5-Formamido-1-(5-phospho-D-ribosyl)imidazole-4-carboxamide  (cytosol)
   Genes: 1151212.3.1385_12.peg
   Rhea 18448; KEGG R01127; MetaNetX MNXR100783

5. Glutamine Phosphoribosyldiphosphate Amidotransferase, EC 2.4.2.14
   L-glutamine + H2O + 5-Phospho-alpha-D-ribose 1-diphosphate -> L-glutamate + Diphosphate + 5-Phospho-beta-D-ribosylamine  (cytosol)
   Genes: 1151212.3.1382.peg
   Rhea 14908; KEGG R01072; MetaNetX MNXR100287

6. phosphoribosylglycinamide synthetase, EC 6.3.4.13
   ATP + Glycine + 5-Phospho-beta-D-ribosylamine -> ADP + N1-(5-Phospho-D-ribosyl)glycinamide + H+ + phosphate  (cytosol)
   Genes: 1151212.3.1386.peg
   MetaNetX MNXR69784

7. phosphoribosylglycinamide formyltransferase, irreversible, EC 2.1.2.2
   10-Formyltetrahydrofolate + N1-(5-Phospho-D-ribosyl)glycinamide -> N2-Formyl-N1-(5-phospho-D-ribosyl)glycinamide + H+ + 5,6,7,8-Tetrahydrofolate  (cytosol)
   Genes: 1151212.3.1384_3.peg
   MetaNetX MNXR2551

8. Phosphoribosylformylglycinamidine Synthase, EC 6.3.5.3
   ATP + N2-Formyl-N1-(5-phospho-D-ribosyl)glycinamide + L-glutamine + H2O -> ADP + 2-(Formamido)-N1-(5-phospho-D-ribosyl)acetamidine + L-glutamate + H+ + phosphate  (cytosol)
   Genes: 1151212.3.1379_7.peg or 1151212.3.1380_6.peg or 1151212.3.1381_5.peg
   MetaNetX MNXR103165

9. phosphoribosylaminoimidazole synthase, EC 6.3.3.1
   ATP + 2-(Formamido)-N1-(5-phospho-D-ribosyl)acetamidine -> ADP + 5-amino-1-(5-phospho-D-ribosyl)imidazole + 2 H+ + phosphate  (cytosol)
   Genes: 1151212.3.1383_8.peg
   MetaNetX MNXR103157

10. Phosphoribosylaminoimidazole carboxylase, EC 4.1.1.21
   5-amino-1-(5-phospho-D-ribosyl)imidazole + ATP + Bicarbonate -> 5-amino-1-(5-phospho-D-ribosyl)imidazole-4-carboxylate + ADP + H+ + phosphate  (cytosol)
   Genes: 1151212.3.1377_9.peg or 1151212.3.886_15.peg
   MetaNetX MNXR79878

11. phosphoribosylaminoimidazolesuccinocarboxamide synthase, EC 6.3.2.6
   5-amino-1-(5-phospho-D-ribosyl)imidazole-4-carboxylate + L-aspartate + ATP -> (S)-2-[5-Amino-1-(5-phospho-D-ribosyl)imidazole-4-carboxamido]succinate + ADP + H+ + phosphate  (cytosol)
   Genes: 1151212.3.1378_10.peg
   MetaNetX MNXR103158

Genes: QAM_RS08500, 1151212.3.1385_12.peg, 1151212.3.1377_9.peg, 1151212.3.886_15.peg, 1151212.3.1384_3.peg, 1151212.3.1382.peg, 1151212.3.1386.peg, 1151212.3.1383_8.peg, 1151212.3.1378_10.peg, 1151212.3.1379_7.peg, 1151212.3.1380_6.peg, 1151212.3.1381_5.peg